A KEGG organism pathway
Organism: Proteus mirabilis HI4320 (Prokaryotes > Bacteria > Enterobacteria > Proteus)
Derived from the reference map by orthology, which does not show that the pathway is active here.

## Reaction sequence 1 (genes listed for only part of it)
1. D-Glucose 1-phosphate => dTDP-glucose. dTTP + D-Glucose 1-phosphate <=> Diphosphate + dTDP-glucose (R02328, EC 2.7.7.24). Catalysed by glucose-1-phosphate thymidylyltransferase: rffH (PMI3321).
2. dTDP-glucose => dTDP-4-oxo-6-deoxy-D-glucose. dTDP-glucose <=> dTDP-4-oxo-6-deoxy-D-glucose + H2O (R06513, EC 4.2.1.46). Catalysed by dTDP-glucose 4,6-dehydratase: rffG (PMI3320).
3. dTDP-4-oxo-6-deoxy-D-glucose => dTDP-4-dehydro-beta-L-rhamnose. Reaction R06514. No gene is listed for this step.
4. dTDP-4-dehydro-beta-L-rhamnose => dTDP-L-rhamnose. Reaction R02777. No gene is listed for this step.

## Further reactions
  D-Glucose 1-phosphate <=> D-Glucose 6-phosphate (R08639, EC 5.4.2.2). Catalysed by phosphoglucomutase: pgm (PMI0548).
  1D-myo-Inositol 3-phosphate => myo-Inositol. 1D-myo-Inositol 3-phosphate + H2O <=> myo-Inositol + Orthophosphate (R01187, EC 3.1.3.25). Catalysed by myo-inositol-1(or 4)-monophosphatase: suhB (PMI1863).

The pathway described above: Streptomycin biosynthesis - Proteus mirabilis HI4320
KEGG pathway pmr00521
Class: Metabolism > Biosynthesis of other secondary metabolites

Streptomycin is an aminocyclitol-aminoglycoside antibiotic produced by Streptomyces griseus. Streptomycin consists of aminocyclitol (streptidine), 6-deoxyhexose (streptose), and N-methyl-L-glucosamine moieties, which are formed by independent biosynthetic pathways. All of the moieties are derived from D-glucose. The streptidine moiety is synthesized via myo-inositol, which is then oxidized at C-1 and transaminated to give scyllo-inosamine. After phosphorylation, the compound is transamidinated by arginine. The same procedure is repeated at the C-3 position. The streptose moiety is made from D-glucose via a dTDP-glucose pathway. The exact biosynthetic route for the N-methyl-L-glucosamine moiety is unknown, though the biosynthetic gene cluster have been proposed.
